AGORA2 Blautia torques ERR2221100: Pyrimidine catabolism
Organism: Blautia torques ERR2221100
13 reactions and 9 genes.

1. DCMP Deaminase (DCMPDA), EC 3.5.4.12
   dCMP + H2O + H+ <=> dUMP + Ammonium  (cytosol)
   Genes: ERR2221100.contigs.RAST.CDS.1421

2. 5-Nucleotidase (dUMP) (NTD1), EC 3.1.3.5, 3.1.3.89
   dUMP + H2O => Deoxyuridine + phosphate  (cytosol)
   Genes: ERR2221100.contigs.RAST.CDS.2300 or ERR2221100.contigs.RAST.CDS.2513 or ERR2221100.contigs.RAST.CDS.625

3. Dihydropyrimidinase (5, 6-Dihydrouracil) (DHPM1), EC 3.5.2.2
   5,6-dihydrouracil + H2O => N-carbamoyl-beta-alaninate + H+  (cytosol)
   Genes: ERR2221100.contigs.RAST.CDS.2076

4. Dihydropyrimidinase (Dihydrothymine) (DHPM2), EC 3.5.2.2
   5,6-dihydrothymine + H2O => 3-Ureidoisobutyrate + H+  (cytosol)
   Genes: ERR2221100.contigs.RAST.CDS.2076

5. DUTP Diphosphatase (DUTPDP), EC 3.6.1.-, 3.6.1.23, 3.6.1.9
   dUTP + H2O => dUMP + H+ + Diphosphate  (cytosol)
   Genes: ERR2221100.contigs.RAST.CDS.2197

6. 5-Nucleotidase (dCMP) (NTD3), EC 3.1.3.5, 3.1.3.89
   dCMP + H2O => Deoxycytidine + phosphate  (cytosol)
   Genes: ERR2221100.contigs.RAST.CDS.2300 or ERR2221100.contigs.RAST.CDS.2513 or ERR2221100.contigs.RAST.CDS.625

7. Deoxycytidine Deaminase (DCYTD), EC 3.5.4.5
   Deoxycytidine + H2O + H+ => Deoxyuridine + Ammonium  (cytosol)
   Genes: ERR2221100.contigs.RAST.CDS.962

8. 5-Nucleotidase (CMP) (NTD4), EC 3.1.3.5, 3.1.3.91
   CMP + H2O => Cytidine + phosphate  (cytosol)
   Genes: ERR2221100.contigs.RAST.CDS.625 or ERR2221100.contigs.RAST.CDS.2513 or ERR2221100.contigs.RAST.CDS.2300

9. Cytidine Deaminase (CYTD), EC 3.5.4.5
   Cytidine + H2O + H+ => Ammonium + Uridine  (cytosol)
   Genes: ERR2221100.contigs.RAST.CDS.962

10. Pyrimidine-Nucleoside Phosphorylase (Uracil) (PYNP2r), EC 2.4.2.2, 2.4.2.3
   phosphate + Uridine <=> alpha-D-Ribose 1-phosphate + uracil  (cytosol)
   Genes: ERR2221100.contigs.RAST.CDS.961

11. 5-Nucleotidase (dTMP) (NTD5), EC 3.1.3.35, 3.1.3.5, 3.1.3.89
   dTMP + H2O => phosphate + Thymidine  (cytosol)
   Genes: ERR2221100.contigs.RAST.CDS.2300 or ERR2221100.contigs.RAST.CDS.2513 or ERR2221100.contigs.RAST.CDS.625

12. P1,P4-Bis(5-nucleosyl)-tetraphosphate nucleotidohydrolase (UP4GH), EC 3.6.1.17
   H2O + P1,P4-Bis(5-uridyl) tetraphosphate; UppppU <=> 2 H+ + UMP + UTP  (cytosol)
   Genes: ERR2221100.contigs.RAST.CDS.330

13. 5-Nucleotidase (UMP) (NTD2), EC 3.1.3.5
   H2O + UMP => phosphate + Uridine  (cytosol)
   Genes: ERR2221100.contigs.RAST.CDS.625 or ERR2221100.contigs.RAST.CDS.2513 or ERR2221100.contigs.RAST.CDS.2300